Amino Sugar and Nucleotide Sugar Metabolism I (SMP0440958)

Organism: Megamonas funiformis YIT 11815
Category: Metabolite Pathway / Metabolic
Propagated by homology from SMP0000905

Summary
The synthesis of amino sugars and nucleotide sugars starts with the phosphorylation of N-Acetylmuramic acid (MurNac) through its transport from the periplasmic space to the cytoplasm. Once in the cytoplasm, MurNac and water undergo a reversible reaction through a N-acetylmuramic acid 6-phosphate etherase, producing a D-lactic acid and N-Acetyl-D-Glucosamine 6-phosphate. This latter compound can also be introduced into the cytoplasm through a phosphorylating PTS permase in the inner membrane that allows for the transport of N-Acetyl-D-glucosamine from the periplasmic space. N-Acetyl-D-Glucosamine 6-phosphate can also be obtained from chitin dependent reactions. Chitin is hydrated through a bifunctional chitinase to produce chitobiose. This in turn gets hydrated by a beta-hexosaminidase to produce N-acetyl-D-glucosamine. The latter undergoes an atp dependent phosphorylation leading to the production of N-Acetyl-D-Glucosamine 6-phosphate. N-Acetyl-D-Glucosamine 6-phosphate is then be deacetylated in order to produce Glucosamine 6-phosphate through a N-acetylglucosamine-6-phosphate deacetylase. This compound can either be isomerized or deaminated into Beta-D-fructofuranose 6-phosphate through a glucosamine-fructose-6-phosphate aminotransferase and a glucosamine-6-phosphate deaminase respectively. Glucosamine 6-phosphate undergoes a reversible reaction to glucosamine 1 phosphate through a phosphoglucosamine mutase. This compound is then acetylated through a bifunctional protein glmU to produce a N-Acetyl glucosamine 1-phosphate. N-Acetyl glucosamine 1-phosphate enters the nucleotide sugar synthesis by reacting with UTP and hydrogen ion through a bifunctional protein glmU releasing pyrophosphate and a Uridine diphosphate-N-acetylglucosamine.This compound can either be isomerized into a UDP-N-acetyl-D-mannosamine or undergo a reaction with phosphoenolpyruvic acid through UDP-N-acetylglucosamine 1-carboxyvinyltransferase releasing a phosphate and a UDP-N-Acetyl-alpha-D-glucosamine-enolpyruvate. UDP-N-acetyl-D-mannosamine undergoes a NAD dependent dehydrogenation through a UDP-N-acetyl-D-mannosamine dehydrogenase, releasing NADH, a hydrogen ion and a UDP-N-Acetyl-alpha-D-mannosaminuronate, This compound is then used in the production of enterobacterial common antigens. UDP-N-Acetyl-alpha-D-glucosamine-enolpyruvate is reduced through a NADPH dependent UDP-N-acetylenolpyruvoylglucosamine reductase, releasing a NADP and a UDP-N-acetyl-alpha-D-muramate. The latter is also involved in the D-glutamine and D-glutamate metabolism.